One subsystem of AGORA2 Pseudomonas aeruginosa PABL056, a genome-scale metabolic model of Pseudomonas aeruginosa PABL056, version 2.01: 18 reactions and 49 genes.
Reactions are grouped by the subsystem they have in other AGORA2 strains.

- DMF|N,N-Dimethylmethanamide|N,N-Dimethylformamide + H2O <=> Dimethylamine + Formate in the cytoplasm. N,N-Dimethylformamide amidohydrolase, encoded by B476_RS0101135.
- Formate + NAD+ => CO2 + NADH in the cytoplasm. Formate Dehydrogenase (EC 1.2.1.2), encoded by B476_RS0113485 or B476_RS0113500 or B476_RS0113495 or B476_RS0113490 or B476_RS0124005 or B476_RS0124010.
- Formamide + H2O => Formate + Ammonium in the cytoplasm. formamidase (EC 3.5.1.49), no gene assigned.
- CO2 + glycolaldehyde => H+ + 3-hydroxypyruvate in the cytoplasm. Glycoaldehyde:CO2 ligase (EC 4.1.1.40), encoded by B476_RS0101275 or WP_003084072.1 or B476_RS0125910.
- 3-hydroxypyruvate <=> 2-Hydroxy-3-oxopropanoate in the cytoplasm. hydroxypyruvate isomerase (EC 5.3.1.22), encoded by WP_019485374.1 or WP_003087181.1 or B476_RS0120365 or B476_RS0115850.
- 2-Hydroxy-3-oxopropanoate + H+ + NADH => D-glycerate + NAD+ in the cytoplasm. tartronate semialdehyde reductase irreversible, encoded by B476_RS0110985 or B476_RS0120360 or WP_003087180.1 or B476_RS0110985 or WP_003087180.1 or B476_RS0120360.
- ATP + D-glycerate => D-Glycerate 2-phosphate + ADP + H+ in the cytoplasm. Glycerate Kinase (EC 2.7.1.165, 2.7.1.31), encoded by B476_RS0112505.
- 2-Hydroxy-3-oxopropanoate + H+ + NADPH <=> D-glycerate + NADP+ in the cytoplasm. tartronate semialdehyde reductase, NADP (EC 1.1.1.60), encoded by B476_RS0110985 or B476_RS0120360 or WP_003087180.1 or WP_003087180.1 or B476_RS0120360 or B476_RS0110985.
- CoA + H+ + L-malate <=> Acetyl-CoA + glyoxylate + H2O in the cytoplasm. Glyoxylate synthase, reversible (EC 2.3.3.9), encoded by 1214916.3.5011_45.peg.
- 2 glyoxylate + H+ => 2-Hydroxy-3-oxopropanoate + CO2 in the cytoplasm. glyoxalate carboligase (EC 4.1.1.47), encoded by WP_003087182.1 or B476_RS0120370.
- glyoxylate + H2O + NAD+ => 2 H+ + NADH + oxalate(2-) in the cytoplasm. Glyoxylate Oxidase, encoded by WP_009313359.1 or WP_019485663.1 or B476_RS0127715 or WP_003141686.1 or WP_003137455.1 or WP_003101230.1 or B476_RS0133885 or B476_RS0117115 or WP_019486105.1 or B476_RS0124215 or WP_003098285.1 or WP_019484730.1 or B476_RS0125200 or WP_003084042.1 or B476_RS0130275 or WP_003089420.1 or WP_019486330.1 or B476_RS0130280 or WP_025991865.1.
- glyoxylate + H+ + NADH => glycolate + NAD+ in the cytoplasm. Glycolate dehydrogenase (NAD) (EC 1.1.1.26), encoded by (B476_RS0109345 and B476_RS0109345) or B476_RS0109345 or B476_RS0115620 or WP_019485352.1.
- glycolate + O2 => glyoxylate + Hydrogen peroxide in the cytoplasm. Glycolate oxidase (EC 1.1.3.15), encoded by B476_RS0108920 and unknown gene.
- glyoxylate + H+ + NADPH => glycolate + NADP+ in the cytoplasm. Glycolate Dehydrogenase (NADP) (EC 1.1.1.79), encoded by B476_RS0109345 and B476_RS0109345.
- glycolate + Ubiquinone-8 => glyoxylate + Ubiquinol-8 in the cytoplasm. Glycolate oxidase (EC 1.1.3.15), encoded by B476_RS0108920 and B476_RS0108925 and unknown gene.
- glycolate + Menaquinone 8 => glyoxylate + Menaquinol 8 in the cytoplasm. Glycolate oxidase (EC 1.1.3.15), encoded by B476_RS0108920 and B476_RS0108925 and unknown gene.
- 2-Demethylmenaquinone 8 + glycolate => 2-Demethylmenaquinol 8 + glyoxylate in the cytoplasm. Glycolate oxidase (EC 1.1.3.15), encoded by unknown gene and B476_RS0108925 and B476_RS0108920.
- 2-phosphonatoglycolate(3-) + H2O => glycolate + phosphate in the cytoplasm. Phosphoglycolate Phosphatase (EC 3.1.3.18), encoded by B476_RS0131220 or WP_003099532.1 or WP_003091452.1 or B476_RS0113950.

Subsystem: Glyoxylate and dicarboxylate metabolism